De Novo Triacylglycerol Biosynthesis TG(16:0/18:1(9Z)/18:2(9Z,12Z)) (SMP0089233, PW090253)

Organism: Rattus norvegicus
Category: Metabolic

Description:
A triglyceride (TG, triacylglycerol, TAG, or triacylglyceride) is an ester derived from glycerol and three fatty acids. Triglycerides are the main constituents of body fat in humans and other animals, as well as vegetable fat. They are also present in the blood to enable the bidirectional transference of adipose fat and blood glucose from the liver, and are a major component of human skin oils (Wikipedia). De novo biosynthesis of triglycerides is also known as the phosphatidic acid pathway, and it is mainly associated with the liver and adipose tissue. All membrane-localized enzymes are coloured dark green in the image. First, dihydroxyacetone phosphate (or glycerone phosphate) from glycolysis is used by the cytosolic enzyme glycerol-3-phosphate dehydrogenase [NAD(+)] to synthesize sn-glycerol 3-phosphate. Second, the mitochondrial outer membrane enzyme glycerol-3-phosphate acyltransferase esterifies an acyl-group to the sn-1 position of sn-glycerol 3-phosphate to form 1-acyl-sn-glycerol 3-phosphate (lysophosphatidic acid or LPA). The next three steps are localized to the endoplasmic reticulum membrane. The enzyme 1-acyl-sn-glycerol-3-phosphate acyltransferase converts LPA into phosphatidic acid (1,2-diacyl-sn-glycerol 3-phosphate) by esterifying an acyl-group to the sn-2 position of the glycerol backbone. Next, magnesium-dependent phosphatidate phosphatase catalyzes the conversion of phosphatidic acid into diacylglycerol. Last, the enzyme diacylglycerol O-acyltransferase synthesizes triacylglycerol from diacylglycerol and a fatty acyl-CoA.

Steps:
1. NADH + Dihydroxyacetone phosphate + Hydrogen Ion => NAD + Glycerol 3-phosphate; enzyme: Glycerol-3-phosphate dehydrogenase [NAD(+)], cytoplasmic (Gpd1l)
2. Palmityl-CoA + Glycerol 3-phosphate => Coenzyme A + LPA(16:0/0:0); enzyme: Glycerol-3-phosphate acyltransferase 2, mitochondrial (Gpat2)
3. Transport: LPA(16:0/0:0) [Mitochondrial Outer Membrane] => LPA(16:0/0:0) [Endoplasmic Reticulum Membrane]
4. Oleoyl-CoA + LPA(16:0/0:0) => Coenzyme A + PA(16:0/18:1(9Z)); enzyme: 1-acylglycerol-3-phosphate O-acyltransferase 1
5. PA(16:0/18:1(9Z)) + Water => DG(16:0/18:1(9Z)/0:0) + Phosphate; enzyme: Lipin 2
6. Linoleoyl-CoA + DG(16:0/18:1(9Z)/0:0) => Coenzyme A + TG(16:0/18:1(9Z)/18:2(9Z,12Z))[iso6]; enzyme: Diacylglycerol O-acyltransferase (Dgat1)

Linked pathways:
Glycolysis via Dihydroxyacetone phosphate

Proteins:
Glycerol-3-phosphate dehydrogenase [NAD(+)] (Gpd1l, D3ZAP9); Glycerol-3-phosphate acyltransferase 2, mitochondrial (Gpat2, D3ZI76); 1-acylglycerol-3-phosphate O-acyltransferase 1; Lipin 2; Diacylglycerol O-acyltransferase 1 (Dgat1, Q9ERM3)

Metabolites:
Coenzyme A; DG(16:0/18:1(9Z)/0:0); Dihydroxyacetone phosphate; Glycerol 3-phosphate; Hydrogen Ion; LPA(16:0/0:0); Linoleoyl-CoA; NAD; NADH; Oleoyl-CoA; PA(16:0/18:1(9Z)); Palmityl-CoA; Phosphate; TG(16:0/18:1(9Z)/18:2(9Z,12Z))[iso6]; Water